Cardiolipin Biosynthesis CL(15:0/16:0/18:1(9Z)/18:3(9Z,12Z,15Z)) (SMP0097808, PW098831)

Organism: Drosophila melanogaster
Category: Metabolic

Reactions and transport
1. NADH + Dihydroxyacetone phosphate + Hydrogen Ion => NAD + Glycerol 3-phosphate; catalyst: Glycerol-3-phosphate dehydrogenase [NAD(+)], cytoplasmic (Gpdh)
2. Pentadecanoyl-CoA + Glycerol 3-phosphate => Coenzyme A + LPA(15:0/0:0); catalyst: BcDNA.GH07066 (mino)
3. Palmityl-CoA + LPA(15:0/0:0) => Coenzyme A + PA(15:0/16:0); catalyst: 1-acyl-sn-glycerol-3-phosphate acyltransferase (Agpat1)
4. Transport: PA(15:0/16:0) [Mitochondrial Outer Membrane] => PA(15:0/16:0) [Mitochondrial Inner Membrane]
5. Cytidine triphosphate + PA(15:0/16:0) => CDP-DG(15:0/16:0) + Pyrophosphate; catalyst: Phosphatidate cytidylyltransferase (CdsA-RA); EC 2.7.7.41
6. CDP-DG(15:0/16:0) + Glycerol 3-phosphate => Cytidine monophosphate + PGP(15:0/16:0); catalyst: CDP-diacylglycerol--glycerol-3-phosphate 3-phosphatidyltransferase (PL D); EC 2.7.8.5
7. PGP(15:0/16:0) + Water => PG(15:0/16:0) + Phosphate; catalyst: Phosphatidylglycerophosphatase and protein-tyrosine phosphatase 1 (PTPMT1)
8. PG(15:0/16:0) + CDP-DG(18:1(9Z)/18:3(9Z,12Z,15Z)) => Cytidine monophosphate + CL(15:0/16:0/18:1(9Z)/18:3(9Z,12Z,15Z)); catalyst: Probable cardiolipin synthase (CMP-forming) (CLS)

Linked pathways
Glycolysis via Dihydroxyacetone phosphate

Proteins
Phosphatidate cytidylyltransferase (CdsA-RA, B6IDT4); BcDNA.GH07066 (mino, Q9Y137); 1-acyl-sn-glycerol-3-phosphate acyltransferase (Agpat1, Q9VYJ4); Glycerol-3-phosphate dehydrogenase [NAD(+)], cytoplasmic (Gpdh, Q9VML0); CDP-diacylglycerol--glycerol-3-phosphate 3-phosphatidyltransferase (PL D, Q9VE36); Phosphatidylglycerophosphatase and protein-tyrosine phosphatase 1 (PTPMT1, Q9VCI6); Probable cardiolipin synthase (CMP-forming) (CLS, Q9VBN4)

Metabolites
CDP-DG(15:0/16:0); CDP-DG(18:1(9Z)/18:3(9Z,12Z,15Z)); CL(15:0/16:0/18:1(9Z)/18:3(9Z,12Z,15Z)); Coenzyme A; Cytidine monophosphate; Cytidine triphosphate; Dihydroxyacetone phosphate; Glycerol 3-phosphate; Hydrogen Ion; LPA(15:0/0:0); NAD; NADH; PA(15:0/16:0); PG(15:0/16:0); PGP(15:0/16:0); Palmityl-CoA; Pentadecanoyl-CoA; Phosphate; Pyrophosphate; Water

Description
Cardiolipin (CL) is an important component of the inner mitochondrial membrane where it constitutes about 20% of the total lipid composition. It is essential for the optimal function of numerous enzymes that are involved in mitochondrial energy metabolism (Wikipedia). Cardiolipin biosynthesis occurs mainly in the mitochondria, but there also exists an alternative synthesis route for CDP-diacylglycerol that takes place in the endoplasmic reticulum. This second route may supplement this pathway. All membrane-localized enzymes are coloured dark green in the image. First, dihydroxyacetone phosphate (or glycerone phosphate) from glycolysis is used by the cytosolic enzyme glycerol-3-phosphate dehydrogenase [NAD(+)] to synthesize sn-glycerol 3-phosphate. Second, the mitochondrial outer membrane enzyme glycerol-3-phosphate acyltransferase esterifies an acyl-group to the sn-1 position of sn-glycerol 3-phosphate to form 1-acyl-sn-glycerol 3-phosphate (lysophosphatidic acid or LPA). Third, the enzyme 1-acyl-sn-glycerol-3-phosphate acyltransferase converts LPA into phosphatidic acid (PA or 1,2-diacyl-sn-glycerol 3-phosphate) by esterifying an acyl-group to the sn-2 position of the glycerol backbone. PA is then transferred to the inner mitochondrial membrane to continue cardiolipin synthesis. Fourth, magnesium-dependent phosphatidate cytidylyltransferase catalyzes the conversion of PA into CDP-diacylglycerol. Fifth, CDP-diacylglycerol--glycerol-3-phosphate 3-phosphatidyltransferase synthesizes phosphatidylglycerophosphate (PGP). Sixth, phosphatidylglycerophosphatase and protein-tyrosine phosphatase dephosphorylates PGP to form phosphatidylglycerol (PG). Last, cardiolipin synthase catalyzes the synthesis of cardiolipin by transferring a phosphatidyl group from a second CDP-diacylglycerol to PG. It requires a divalent metal cation cofactor.